# Cardiolipin Biosynthesis CL(18:1(9Z)/22:6(4Z,7Z,10Z,13Z,16Z,19Z)/16:0/16:1(9Z)) (PW299381)

Organism: Mus musculus
Category: Metabolic
Propagated by homology from PW217947

## Summary
Cardiolipin (CL) is an important component of the inner mitochondrial membrane where it constitutes about 20% of the total lipid composition. It is essential for the optimal function of numerous enzymes that are involved in mitochondrial energy metabolism (Wikipedia). Cardiolipin biosynthesis occurs mainly in the mitochondria, but there also exists an alternative synthesis route for CDP-diacylglycerol that takes place in the endoplasmic reticulum. This second route may supplement this pathway. All membrane-localized enzymes are coloured dark green in the image. First, dihydroxyacetone phosphate (or glycerone phosphate) from glycolysis is used by the cytosolic enzyme glycerol-3-phosphate dehydrogenase [NAD(+)] to synthesize sn-glycerol 3-phosphate. Second, the mitochondrial outer membrane enzyme glycerol-3-phosphate acyltransferase esterifies an acyl-group to the sn-1 position of sn-glycerol 3-phosphate to form 1-acyl-sn-glycerol 3-phosphate (lysophosphatidic acid or LPA). Third, the enzyme 1-acyl-sn-glycerol-3-phosphate acyltransferase converts LPA into phosphatidic acid (PA or 1,2-diacyl-sn-glycerol 3-phosphate) by esterifying an acyl-group to the sn-2 position of the glycerol backbone. PA is then transferred to the inner mitochondrial membrane to continue cardiolipin synthesis. Fourth, magnesium-dependent phosphatidate cytidylyltransferase catalyzes the conversion of PA into CDP-diacylglycerol. Fifth, CDP-diacylglycerol--glycerol-3-phosphate 3-phosphatidyltransferase synthesizes phosphatidylglycerophosphate (PGP). Sixth, phosphatidylglycerophosphatase and protein-tyrosine phosphatase dephosphorylates PGP to form phosphatidylglycerol (PG). Last, cardiolipin synthase catalyzes the synthesis of cardiolipin by transferring a phosphatidyl group from a second CDP-diacylglycerol to PG. It requires a divalent metal cation cofactor.

## Proteins
Glycerol-3-phosphate dehydrogenase [NAD(+)], cytoplasmic (Gpd1, P13707); Glycerol-3-phosphate dehydrogenase [NAD(+)], cytoplasmic (Gpd1, Q5DTS5); 1-Acyl-sn-glycerol-3-phosphate acyltransferase epsilon (Agpat5, Q9D1E8); 1-acyl-sn-glycerol-3-phosphate acyltransferase epsilon (Agpat5, Q8CGN6); Phosphatidate cytidylyltransferase 2 (Cds2, Q99L43); Phosphatidate cytidylyltransferase 2 (Cds2, Q6NSU1); CDP-diacylglycerol--glycerol-3-phosphate 3-phosphatidyltransferase, mitochondrial (Pgs1, Q8BHF7); CDP-diacylglycerol--glycerol-3-phosphate 3-phosphatidyltransferase, mitochondrial (Pgs1, Q8R4R7); Phosphatidylglycerophosphatase and protein-tyrosine phosphatase 1 (Ptpmt1, Q66GT5); Phosphatidylglycerophosphatase and protein-tyrosine phosphatase 1 (Ptpmt1, Q9D622); Glycerol-3-phosphate acyltransferase; Cardiolipin synthase

## Genes in the diagram
Gpam, Crls1

## Metabolites
CDP-DG(16:0/16:1(9Z)); CDP-DG(18:1(9Z)/22:6(4Z,7Z,10Z,13Z,16Z,19Z)); Coenzyme A; Cytidine monophosphate; Cytidine triphosphate; Dihydroxyacetone phosphate; Docosahexaenoyl-CoA; Glycerol 3-phosphate; Hydrogen Ion; LysoPA(18:1(9Z)/0:0); NAD; NADH; Oleoyl-CoA; PA(18:1(9Z)/22:6(4Z,7Z,10Z,13Z,16Z,19Z)); PG(16:0/16:0); PGP(18:1(9Z)/22:6(4Z,7Z,10Z,13Z,16Z,19Z)); Phosphate; Pyrophosphate; Water

## Reactions among these elements
1. Dihydroxyacetone phosphate + NADH => Glycerol 3-phosphate + NAD; enzyme: Glycerol-3-phosphate dehydrogenase [NAD(+)], cytoplasmic (Gpd1)
2. Oleoyl-CoA + Glycerol 3-phosphate => Coenzyme A + LysoPA(18:1(9Z)/0:0); enzyme: Glycerol-3-phosphate acyltransferase (Gpam), glycerol-3-phosphate acyltransferase
3. LysoPA(18:1(9Z)/0:0) + Docosahexaenoyl-CoA => PA(18:1(9Z)/22:6(4Z,7Z,10Z,13Z,16Z,19Z)) + Coenzyme A; enzyme: 1-Acyl-sn-glycerol-3-phosphate acyltransferase epsilon (Agpat5)
4. Cytidine triphosphate + PA(18:1(9Z)/22:6(4Z,7Z,10Z,13Z,16Z,19Z)) => Pyrophosphate + CDP-DG(18:1(9Z)/22:6(4Z,7Z,10Z,13Z,16Z,19Z)); enzyme: Phosphatidate cytidylyltransferase 2 (Cds2)
5. CDP-DG(18:1(9Z)/22:6(4Z,7Z,10Z,13Z,16Z,19Z)) + Glycerol 3-phosphate => PGP(18:1(9Z)/22:6(4Z,7Z,10Z,13Z,16Z,19Z)) + Cytidine monophosphate; enzyme: CDP-diacylglycerol--glycerol-3-phosphate 3-phosphatidyltransferase, mitochondrial (Pgs1)